Pantothenate and CoA biosynthesis in Fusobacterium nucleatum subsp. nucleatum (strain ATCC 25586 / CIP 101130 / JCM 8532 / LMG 13131)
Subsystem of Path2Models BMID000000141334, a genome-scale metabolic model of Fusobacterium nucleatum subsp. nucleatum (strain ATCC 25586 / CIP 101130 / JCM 8532 / LMG 13131). It holds 10 reactions and 5 genes.
The model assigns no subsystems; reactions are grouped by the KEGG pathway of their KEGG reaction, so a group may be only a fragment of its pathway. Arrows are two-way because the pipeline did not curate directions.

1. ATP:dephospho-CoA 3'-phosphotransferase (MNXR1772_i), EC 2.7.1.24
   H(+) + CoA + ADP <=> ATP + 3'-dephospho-CoA(2-)  (intracellular)
   Genes: FN1932
   KEGG R00130

2. ATP:pantetheine-4'-phosphate adenylyltransferase (MNXR4514_i), EC 2.7.7.3
   H(+) + ATP + D-pantetheine 4'-phosphate <=> diphosphate(3-) + 3'-dephospho-CoA(2-)  (intracellular)
   Genes: FN0156
   KEGG R03035

3. Dephospho-CoA nucleotidohydrolase (MNXR1773_i), EC 3.6.1.9
   H2O + 3'-dephospho-CoA(2-) <=> 2 H(+) + AMP + D-pantetheine 4'-phosphate  (intracellular)
   Genes: FN0156
   KEGG R03036

4. ATP:pantothenate 4'-phosphotransferase (MNXR5843_i), EC 2.7.1.33, 2.7.1.34
   H(+) + D-pantetheine 4'-phosphate + ADP <=> pantetheine + ATP  (intracellular)
   Genes: FN0761
   KEGG R02971

5. N-[(R)-4'-Phosphopantothenoyl]-L-cysteine carboxy-lyase (MNXR4382_i), EC 4.1.1.36
   H(+) + N-[(R)-4-phosphonatopantothenoyl]-L-cysteinate <=> CO(2) + D-pantetheine 4'-phosphate  (intracellular)
   Genes: FN0711
   KEGG R03269

6. (R)-4'-Phosphopantothenate:L-cysteine ligase (MNXR4401_i), EC 6.3.2.5
   H(+) + diphosphate(3-) + AMP + N-[(R)-4-phosphonatopantothenoyl]-L-cysteinate <=> ATP + (R)-4'-phosphopantothenate + L-cysteine zwitterion  (intracellular)
   Genes: FN0711
   KEGG R04230

7. (R)-4'-Phosphopantothenate:L-cysteine ligase (MNXR4400_i), EC 6.3.2.5
   (R)-4'-phosphopantothenate + L-cysteine zwitterion + CTP(3-) <=> H(+) + diphosphate(3-) + CMP + N-[(R)-4-phosphonatopantothenoyl]-L-cysteinate  (intracellular)
   Genes: FN0711
   KEGG R04231

8. ATP:pantothenate 4'-phosphotransferase (MNXR15661_i), EC 2.7.1.33
   H(+) + N-[(R)-4-phosphonatopantothenoyl]-L-cysteinate + ADP <=> ATP + N-[(R)-pantothenoyl]-L-cysteinate  (intracellular)
   Genes: FN0761
   KEGG R04391

9. ATP:pantothenate 4'-phosphotransferase (MNXR4362_i), EC 2.7.1.33
   H(+) + (R)-4'-phosphopantothenate + ADP <=> ATP + (R)-pantothenate  (intracellular)
   Genes: FN0761
   KEGG R03018

10. CoA:apo-[acyl-carrier-protein] pantetheinephosphotransferase (MNXR35618_i), EC 2.7.8.-, 2.7.8.7
   CoA + apo-[acyl-carrier protein] <=> adenosine 3',5'-bisphosphate + holo-[acyl-carrier protein]  (intracellular)
   Genes: FN1342
   KEGG R01625

Genes: FN1932, FN1342, FN0761, FN0711, FN0156